halo_metacyc_kegg (Halo-GEM): pyruvate fermentation to butanol II (engineered)
Organism: an organism that the file does not name
4 reactions and 6 genes.

1. acetyl-CoA C-acetyltransferase;acetyl-CoA acetyltransferase;acetoacetyl-CoA beta-ketothiolase;acetoacetyl-CoA thiolase, EC 2.3.1.16, 2.3.1.9
   2 acetyl-CoA ⇌ acetoacetyl-CoA + coenzyme A  (system)
   Genes: TD01GL000367 or TD01GL001300 or TD01GL001318

2. (S)-3-hydroxybutanoyl-CoA dehydrogeanse;(S)-3-hydroxybutyryl-CoA dehydrogenase;hydroxybutyryl-coA dehydrogenase, EC 1.1.1.35
   NAD+ + (S)-3-hydroxybutanoyl-CoA ⇌ acetoacetyl-CoA + NADH + H+  (system)
   Genes: TD01GL000991

3. (S)-3-hydroxybutanoyl-CoA hydro-lyase (crotonoyl-CoA-forming);crotonase;crotonyl-CoA hydratase;(S)-3-hydroxybutanoyl-CoA hydratase;3-hydroxybutyryl-CoA dehydratase, EC 4.2.1.150
   (S)-3-hydroxybutanoyl-CoA ⇌ crotonyl-CoA + H2O  (system)
   Genes: TD01GL000992

4. crotonyl-CoA reductase, EC 1.3.1.44
   crotonyl-CoA + NADH + H+ → butanoyl-CoA + NAD+  (system)
   Genes: TD01GL002790
   Evidence: PMID 3102464